4 hydroxyphenylacetate catabolism in Lachnospiraceae bacterium KH1P17
Subsystem of EMBL GEMs Lachnospiraceae bacterium KH1P17, a genome-scale metabolic model of Lachnospiraceae bacterium KH1P17. It holds 5 reactions and 1 gene.
The model file names no subsystems; reactions are grouped by the subsystem or pathway that their identifiers have in BiGG, VMH, KEGG or MetaCyc, so a group may be only a fragment of its pathway.

1. 2hh24dd hydratase (2HH24DDH)
   H2O + 2-Hydroxyhepta-2-4-dienedioate -> 4-Hydroxy-2-ketopimelate  (cytosol)

2. 4h2kpi Lyase (4H2KPILY), EC 4.1.2.52
   4-Hydroxy-2-ketopimelate -> Pyruvate + Succinic semialdehyde  (cytosol)

3. 4 hydroxyphenylacetate 3 monooxygenase FADH2 (4HOXPACMOF), EC 1.14.14.9
   FADH2 + O2 + 4-Hydroxyphenylacetate -> FAD + H2O + 3-4-Dihydroxyphenylacetate  (cytosol)

4. 3 4 dihydroxyphenylacetate 2 3 dioxygenase (DHPDO), EC 1.13.11.15
   O2 + 3-4-Dihydroxyphenylacetate -> H+ + 2-Hydroxy-5-carboxymethylmuconate-Semialdehyde  (cytosol)

5. 4 carboxy 2 hydroxymuconate 6 semialdehyde dehydrogenase (CMCMSAD), EC 1.2.1.60
   H2O + NAD+ + 2-Hydroxy-5-carboxymethylmuconate-Semialdehyde -> 2 H+ + NADH + 5-Carboxymethyl-2-hydroxymuconate  (cytosol)
   Genes: WP_079484549.1